# De Novo Triacylglycerol Biosynthesis TG(i-17:0/18:0/20:3(5Z,8Z,11Z)) (SMP0085969, PW086988)

Organism: Caenorhabditis elegans
Category: Metabolite Pathway / Metabolic

## Summary
A triglyceride (TG, triacylglycerol, TAG, or triacylglyceride) is an ester derived from glycerol and three fatty acids. Triglycerides are the main constituents of body fat in humans and other animals, as well as vegetable fat (Wikipedia). De novo biosynthesis of triglycerides is also known as the phosphatidic acid pathway. All membrane-localized enzymes are coloured dark green in the image. First, dihydroxyacetone phosphate (or glycerone phosphate) from glycolysis is used by the cytoplasmic enzyme glycerol-3-phosphate dehydrogenase [NAD(+)] to synthesize sn-glycerol 3-phosphate. Second, the mitochondrial outer membrane enzyme glycerol-3-phosphate acyltransferase esterifies an acyl-group to the sn-1 position of sn-glycerol 3-phosphate to form 1-acyl-sn-glycerol 3-phosphate (lysophosphatidic acid or LPA). The next three steps are localized to the endoplasmic reticulum membrane. The enzyme 1-acyl-sn-glycerol-3-phosphate acyltransferase converts LPA into phosphatidic acid (1,2-diacyl-sn-glycerol 3-phosphate) by esterifying an acyl-group to the sn-2 position of the glycerol backbone. Next, phosphatidate phosphatase catalyzes the conversion of phosphatidic acid into diacylglycerol. Last, the enzyme diacylglycerol O-acyltransferase synthesizes triacylglycerol from diacylglycerol and a fatty acyl-CoA.

## Proteins
Probable glycerol-3-phosphate dehydrogenase 2 (gpdh-2, P34517); O-acyltransferase (mboa-2, Q9NCE1); LiPIN (Mammalian lipodystrophy associated) homolog (lpin-1, Q9XXT5); Putative 1-acyl-sn-glycerol-3-phosphate acyltransferase acl-1 (acl-1, Q93841); Probable glycerol-3-phosphate acyltransferase, mitochondrial (acl-6, Q22949)

## Metabolites
Coenzyme A; DG(i-17:0/18:0/0:0); Dihydroxyacetone phosphate; Glycerol 3-phosphate; Hydrogen Ion; Isoheptadecanoyl-CoA; LPA(i-17:0/0:0); Meadoyl-CoA; NAD; NADH; PA(i-17:0/18:0); Phosphate; Stearoyl-CoA; TG(i-17:0/18:0/20:3(5Z,8Z,11Z)); Water

## Reactions and transport
1. NADH + Dihydroxyacetone phosphate + Hydrogen Ion => NAD + Glycerol 3-phosphate; enzyme: Glycerol-3-phosphate dehydrogenase [NAD(+)], cytoplasmic (gpdh-2)
2. Isoheptadecanoyl-CoA + Glycerol 3-phosphate => Coenzyme A + LPA(i-17:0/0:0); enzyme: Probable glycerol-3-phosphate acyltransferase, mitochondrial (acl-6)
3. Transport: LPA(i-17:0/0:0) [Mitochondrial Outer Membrane] => LPA(i-17:0/0:0) [Endoplasmic Reticulum Membrane]
4. LPA(i-17:0/0:0) + Stearoyl-CoA => Coenzyme A + PA(i-17:0/18:0); enzyme: Putative 1-acyl-sn-glycerol-3-phosphate acyltransferase acl-1 (acl-1)
5. Water + PA(i-17:0/18:0) => DG(i-17:0/18:0/0:0) + Phosphate; enzyme: LiPIN (Mammalian lipodystrophy associated) homolog (lpin-1)
6. DG(i-17:0/18:0/0:0) + Meadoyl-CoA => Coenzyme A + TG(i-17:0/18:0/20:3(5Z,8Z,11Z)); enzyme: O-acyltransferase (mboa-2)

## Linked pathways
Glycolysis via Dihydroxyacetone phosphate

## References
PMID 8944226, PMID 28978773, PMID 26121959, PMID 7906398, PMID 9851916, PMID 11171173